Vitamin B6 metabolism in an organism or community that the file does not name
Subsystem of Faecalibacterium_0 (cgj-tang/MAMBO_MCMC_run), a genome-scale metabolic model of an organism or community that the file does not name. It holds 8 reactions and 4 genes.
The model file names no subsystems; reactions are grouped by the subsystem or pathway that their identifiers have in BiGG, VMH, KEGG or MetaCyc, so a group may be only a fragment of its pathway.

1. ATP:pyridoxal 5'-phosphotransferase (rxn00124_c0), EC 2.7.1.35
   ATP + Pyridoxal <-> ADP + Pyridoxal phosphate  (cytosol_0)
   Genes: kb|g.1372.peg.89

2. ATP:pyridoxal 5'-phosphotransferase (rxn01807_c0), EC 2.7.1.35
   ATP + PM <-> ADP + Pyridoxamine phosphate  (cytosol_0)
   Genes: kb|g.1372.peg.89

3. ATP:pyridoxal 5'-phosphotransferase (rxn01396_c0), EC 2.7.1.-, 2.7.1.35
   ATP + Pyridoxol <-> ADP + Pyridoxine phosphate  (cytosol_0)
   Genes: kb|g.1372.peg.89

4. O-Phospho-4-hydroxy-L-threonine phospho-lyase (adding water) (rxn03446_c0), EC 4.2.3.1
   H2O + 4-(Phosphonooxy)-threonine -> Phosphate + H+ + 4-Hydroxy-L-threonine  (cytosol_0)
   Genes: kb|g.1372.peg.481

5. D-erythrose 4-phosphate:NAD+ oxidoreductase (rxn01331_c0), EC 1.2.1.72
   H2O + NAD + D-Erythrose4-phosphate -> NADH + 2 H+ + 4-Phosphoerythronate  (cytosol_0)
   Genes: kb|g.1372.peg.2142

6. O-Phospho-4-hydroxy-L-threonine:2-oxoglutarate aminotransferase (rxn03445_c0), EC 2.6.1.52
   2-Oxoglutarate + 4-(Phosphonooxy)-threonine <-> L-Glutamate + 2-Oxo-3-hydroxy-4-phosphobutanoate  (cytosol_0)
   Genes: kb|g.1372.peg.2025

7. rxn05116 (rxn05116_c0)
   H+ + 2-Amino-3-oxo-4-phosphonooxybutyrate -> CO2 + 3-Amino-2-oxopropyl phosphate  (cytosol_0)
   Genes: unknown gene

8. rxn05144 (rxn05144_c0)
   L-Glutamine + Glyceraldehyde3-phosphate + D-Ribulose5-phosphate -> 3 H2O + Phosphate + Pyridoxal phosphate + L-Glutamate + 2 H+  (cytosol_0)
   Genes: unknown gene